reductive glycine pathway of autotrophic CO2 fixation in an organism or community that the file does not name
Subsystem of filtered-Reactions.tbl (DriesClose/Validation-PaRMMoSaHN), a genome-scale metabolic model of an organism or community that the file does not name. It holds 5 reactions and 3 genes.

1. ATP:acetate phosphotransferase (rxn00225_c0), EC 2.7.2.1
   ATP + Acetate ⇌ ADP + Acetylphosphate  (cytosol)
   Genes: KMAKEL_00475

2. Formate:tetrahydrofolate ligase (ADP-forming) (rxn00690_c0), EC 6.3.4.3
   ATP + Formate + Tetrahydrofolate → ADP + Phosphate + 10-Formyltetrahydrofolate  (cytosol)
   Genes: KMAKEL_05960

3. pyruvate ferredoxin oxidoreductase (rxn05938_c0), EC 1.2.7.1, 1.2.7.2
   CO2 + H+ + Acetyl-CoA + 2 Reducedferredoxin ⇌ Pyruvate + CoA + 2 Oxidizedferredoxin  (cytosol)
   Genes: KMAKEL_18850

4. PDH2 (rxn10951_c0), EC 1.2.7.1, 1.2.7.2
   Pyruvate + 2 H+ + CoA + FMN → CO2 + Acetyl-CoA + FMNH2  (cytosol)
   Genes: KMAKEL_18850

5. 2-oxobutanoate:ferredoxin 2-oxidoreductase (CoA-propionylating) (rxn05940_c0), EC 1.2.7.1, 1.2.7.2
   CoA + 2-Oxobutyrate + 2 Oxidizedferredoxin → CO2 + H+ + Propionyl-CoA + 2 Reducedferredoxin  (cytosol)
   Genes: KMAKEL_18850